Thiamine metabolism in Haemophilus paraphrohaemolyticus (metagenomic species pangenome msp_1794)
Subsystem of Gut microbiome atlas model msp_1794, a genome-scale metabolic model of Haemophilus paraphrohaemolyticus (metagenomic species pangenome msp_1794). It holds 8 reactions.
The model file names no subsystems; reactions are grouped by the subsystem or pathway that their identifiers have in BiGG, VMH, KEGG or MetaCyc, so a group may be only a fragment of its pathway.

reaction | equation | compartment | EC | gene rule | PMID
rxn01537: Thiamin hydrolase | H2O + Thiamin -> H+ + Toxopyrimidine + 4-Methyl-5--2-hydroxyethyl-thiazole | cytosol | 3.5.99.2 | - | -
rxn02484: ATP:4-amino-5-hydroxymethyl-2-methylpyrimidine 5-phosphotransferase | ATP + Toxopyrimidine -> ADP + 4-Amino-5-phosphomethyl-2-methylpyrimidine | cytosol | 2.7.1.49 | - | -
rxn03108: ATP:4-amino-2-methyl-5-phosphomethylpyrimidine phosphotransferase | ATP + 4-Amino-5-phosphomethyl-2-methylpyrimidine <-> ADP + 4-Amino-2-methyl-5-diphosphomethylpyrimidine | cytosol | 2.7.4.7 | - | -
rxn02305: 2-Methyl-4-amino-5-hydroxymethylpyrimidine-diphosphate:4-methyl-5- | H+ + 4-Methyl-5--2-phosphoethyl-thiazole + 4-Amino-2-methyl-5-diphosphomethylpyrimidine <-> PPi + Thiamine phosphate | cytosol | 2.5.1.3 | - | -
rxn00438: ATP:thiamin-phosphate phosphotransferase | ATP + Thiamine phosphate <-> ADP + TPP | cytosol | 2.7.4.16 | - | -
rxn03075: ATP:4-methyl-5-(2-hydroxyethyl)-thiazole 2-phosphotransferase | ATP + 4-Methyl-5--2-hydroxyethyl-thiazole -> ADP + 4-Methyl-5--2-phosphoethyl-thiazole | cytosol | 2.7.1.50 | - | -
rxn03909: 1-Deoxy-D-xylulose-5-phosphate pyruvate-lyase (carboxylating) | Pyruvate + H+ + Glyceraldehyde3-phosphate -> CO2 + 1-deoxy-D-xylulose5-phosphate | cytosol | 2.2.1.7 | - | -
rxn07292: L-cysteine:[ThiI] sulfurtransferase | L-Cysteine + C15811 <-> L-Alanine + C15812 | cytosol | 2.8.1.7 | - | -